Pentose phosphate pathway in an organism or community that the file does not name
Subsystem of W292_S349.asm1 (Gibbons-Lab/2023_cdiff_venturelli), a genome-scale metabolic model of an organism or community that the file does not name. It holds 14 reactions and 22 genes.
The model file names no subsystems; reactions are grouped by the subsystem or pathway that their identifiers have in BiGG, VMH, KEGG or MetaCyc, so a group may be only a fragment of its pathway.

1. Glucose 6-phosphate dehydrogenase, EC 1.1.1.363, 1.1.1.49
   D-Glucose 6-phosphate + NADP+ <=> 6-phospho-D-glucono-1,5-lactone + H+ + NADPH  (cytosol)

2. 6-phosphogluconolactonase, EC 3.1.1.31
   6-phospho-D-glucono-1,5-lactone + H2O => 6-Phospho-D-gluconate + H+  (cytosol)
   Genes: W292_S349_k141_50_24

3. 6-phosphogluconate dehydratase, EC 4.2.1.12
   6-Phospho-D-gluconate => 2-Dehydro-3-deoxy-D-gluconate 6-phosphate + H2O  (cytosol)
   Genes: W292_S349_k141_25_17

4. 2-dehydro-3-deoxy-phosphogluconate aldolase, EC 4.1.2.14, 4.1.2.55
   2-Dehydro-3-deoxy-D-gluconate 6-phosphate => Glyceraldehyde 3-phosphate + Pyruvate  (cytosol)
   Genes: W292_S349_k141_53_37

5. Transaldolase, EC 2.2.1.2
   Glyceraldehyde 3-phosphate + Sedoheptulose 7-phosphate <=> D-Erythrose 4-phosphate + D-Fructose 6-phosphate  (cytosol)
   Genes: W292_S349_k141_67_399 or W292_S349_k141_89_89 or W292_S349_k141_99_28

6. Sedoheptulose 1,7-bisphosphate D-glyceraldehyde-3-phosphate-lyase, EC 4.1.2.13
   Sedoheptulose 1,7-bisphosphate <=> Dihydroxyacetone phosphate + D-Erythrose 4-phosphate  (cytosol)
   Genes: W292_S349_k141_63_56 or W292_S349_k141_89_59

7. Transketolase, EC 2.2.1.1
   D-Erythrose 4-phosphate + D-Xylulose 5-phosphate <=> D-Fructose 6-phosphate + Glyceraldehyde 3-phosphate  (cytosol)
   Genes: W292_S349_k141_45_45 or W292_S349_k141_45_46 or W292_S349_k141_67_406 or W292_S349_k141_67_407

8. Transketolase, EC 2.2.1.1
   Alpha-D-Ribose 5-phosphate + D-Xylulose 5-phosphate <=> Glyceraldehyde 3-phosphate + Sedoheptulose 7-phosphate  (cytosol)
   Genes: W292_S349_k141_45_45 or W292_S349_k141_45_46 or W292_S349_k141_67_406

9. Phosphofructokinase (s7p), EC 2.7.1.11
   ATP + Sedoheptulose 7-phosphate => ADP + H+ + Sedoheptulose 1,7-bisphosphate  (cytosol)
   Genes: W292_S349_k141_43_186 or W292_S349_k141_89_85

10. Sedoheptulose-bisphosphatase, EC 3.1.3.11, 3.1.3.37
   H2O + Sedoheptulose 1,7-bisphosphate => Phosphate + Sedoheptulose 7-phosphate  (cytosol)
   Genes: W292_S349_k141_95_508

11. Phosphogluconate dehydrogenase, EC 1.1.1.351, 1.1.1.44
   6-Phospho-D-gluconate + NADP+ => CO2 + NADPH + D-Ribulose 5-phosphate  (cytosol)
   Genes: W292_S349_k141_80_35

12. Ribulose 5-phosphate 3-epimerase, EC 5.1.3.1
   D-Ribulose 5-phosphate <=> D-Xylulose 5-phosphate  (cytosol)
   Genes: W292_S349_k141_67_148 or W292_S349_k141_67_409 or W292_S349_k141_89_86

13. Ribose-5-phosphate isomerase, EC 5.3.1.6
   Alpha-D-Ribose 5-phosphate <=> D-Ribulose 5-phosphate  (cytosol)
   Genes: W292_S349_k141_45_66 and W292_S349_k141_67_408

14. PPM2_2
   2-deoxy-alpha-D-ribose 1-phosphate => 2-Deoxy-D-ribose 5-phosphate + 2 H+  (cytosol)
   Genes: W292_S349_k141_95_476